AGORA2 Escherichia coli 8 0566: ROS detoxification
Organism: Escherichia coli 8 0566
3 reactions and 9 genes.

1. Superoxide Dismutase, EC 1.15.1.1
   2 proton + 2 superoxide => Hydrogen peroxide + O2  (cytosol)
   Genes: BE82_RS02395 or (WP_000007283.1 or BE82_RS13715) or BE82_RS13755 or WP_000122641.1 or WP_001296937.1

2. hydrogen peroxide reductase (thioredoxin), EC 1.11.1.7
   Hydrogen peroxide + Reduced thioredoxin => 2 Water + Oxidized thioredoxin  (cytosol)
   Genes: BE82_RS02990

3. Hydrogen-Peroxide:Hydrogen-Peroxide Oxidoreductase Ec:1.11.1.6
   2 Hydrogen peroxide => 2 Water + O2  (cytosol)
   Genes: (BE82_RS13355 or BE82_RS02220) or (BE82_RS13355 or BE82_RS02220)

Genes: BE82_RS02395, WP_000007283.1, BE82_RS13715, BE82_RS13755, WP_000122641.1, WP_001296937.1, BE82_RS02990, BE82_RS13355, BE82_RS02220